Tyrosine, Tryptophan, and Phenylalanine Metabolism in Lactobacillus paracasei subsp paracasei JCM 8130
Subsystem of EMBL GEMs Lactobacillus paracasei subsp paracasei JCM 8130, a genome-scale metabolic model of Lactobacillus paracasei subsp paracasei JCM 8130. It holds 16 reactions and 11 genes.
The model file names no subsystems; reactions are grouped by the subsystem or pathway that their identifiers have in BiGG, VMH, KEGG or MetaCyc, so a group may be only a fragment of its pathway.

- Chorismate + L-Glutamine => Anthranilate + L-Glutamate + H+ + Pyruvate in the cytosol. Anthranilate synthase (EC 4.1.3.27), encoded by WP_003661593.1.
- Anthranilate + 5-Phospho-alpha-D-ribose 1-diphosphate => Diphosphate + N-(5-Phospho-D-ribosyl)anthranilate in the cytosol. Anthranilate phosphoribosyltransferase (EC 2.4.2.18), encoded by WP_003572950.1.
- N-(5-Phospho-D-ribosyl)anthranilate => 1-(2-Carboxyphenylamino)-1-deoxy-D-ribulose 5-phosphate in the cytosol. Phosphoribosylanthranilate isomerase (irreversible) (EC 5.3.1.24), encoded by WP_003662224.1.
- 1-(2-Carboxyphenylamino)-1-deoxy-D-ribulose 5-phosphate + H+ => C'-(3-Indolyl)-glycerol 3-phosphate + CO2 + H2O in the cytosol. Indole-3-glycerol-phosphate synthase (EC 4.1.1.48), encoded by WP_003662222.1.
- C'-(3-Indolyl)-glycerol 3-phosphate + L-Serine => Glyceraldehyde 3-phosphate + H2O + L-Tryptophan in the cytosol. Tryptophan synthase (indoleglycerol phosphate) (EC 4.2.1.20), encoded by WP_003662226.1 and WP_032781126.1.
- C'-(3-Indolyl)-glycerol 3-phosphate => Glyceraldehyde 3-phosphate + Indole in the cytosol. Tryptophan synthase (indoleglycerol phosphate) (EC 4.2.1.20), encoded by WP_032781126.1.
- Indole + L-Serine => H2O + L-Tryptophan in the cytosol. Tryptophan synthase (indole) (EC 4.2.1.20), encoded by WP_003662226.1.
- 2-Oxoglutarate + L-Phenylalanine <=> L-Glutamate + Phenylpyruvate in the cytosol. Phenylalanine transaminase (EC 2.6.1.9), encoded by WP_016383391.1 or WP_032780927.1.
- 2-Oxoglutarate + L-Tyrosine <=> 3-(4-Hydroxyphenyl)pyruvate + L-Glutamate in the cytosol. Tyrosine transaminase (EC 2.6.1.1, 2.6.1.5, 2.6.1.57), encoded by WP_032780927.1.
- Chorismate => Prephenate in the cytosol. Chorismate mutase (EC 5.4.99.5), encoded by WP_003564445.1.
- Nicotinamide adenine dinucleotide + Prephenate => 3-(4-Hydroxyphenyl)pyruvate + CO2 + Nicotinamide adenine dinucleotide - reduced in the cytosol. Prephenate dehydrogenase (EC 1.3.1.12), no gene assigned.
- H+ + Prephenate => CO2 + H2O + Phenylpyruvate in the cytosol. Prephenate dehydratase (EC 4.2.1.91), no gene assigned.
- H+ + Indolepyruvate <=> CO2 + Indole 3 acetaldehyde in the cytosol. Indole 3 pyruvate decarboxylase (EC 4.1.1.74), no gene assigned.
- Nicotinamide adenine dinucleotide + Quinate <=> 3-Dehydroquinate + 2 H+ + Nicotinamide adenine dinucleotide - reduced in the cytosol. Quinate dehydrogenase (EC 1.1.1.282), encoded by WP_032781064.1.
- 3-Dehydroquinate => 3-Dehydroshikimate + H2O in the cytosol. 3-dehydroquinate dehydratase, irreversible (EC 4.2.1.10), no gene assigned.
- 3-Dehydroshikimate + H+ + Nicotinamide adenine dinucleotide phosphate - reduced <=> Nicotinamide adenine dinucleotide phosphate + Shikimate in the cytosol. Shikimate dehydrogenase (EC 1.1.1.282), encoded by WP_003573692.1 or WP_032781064.1.

Genes: WP_003572950.1, WP_003661593.1, WP_003564445.1, WP_003662222.1, WP_016383391.1, WP_032780927.1, WP_003662224.1, WP_032781064.1, WP_003573692.1, WP_003662226.1, WP_032781126.1